SRR9222184.asm1 (Gibbons-Lab/2021_microbiome_course_data): Arginine and proline metabolism
Organism: an organism or community that the file does not name
36 reactions and 24 genes.
The model file names no subsystems; reactions are grouped by the subsystem or pathway that their identifiers have in BiGG, VMH, KEGG or MetaCyc, so a group may be only a fragment of its pathway.

1. Acetylornithine deacetylase, EC 3.5.1.14, 3.5.1.16
   N2-Acetyl-L-ornithine + H2O → Acetate + Ornithine  (cytosol)
   Genes: k79_50_99

2. Ornithine Decarboxylase, EC 4.1.1.17
   H+ + Ornithine → CO2 + Putrescine  (cytosol)
   Genes: k79_61_12 or k79_91_17

3. Putrescine acetyltransferase, EC 2.3.1.57
   Acetyl-CoA + Putrescine → N Acetylputrescine + CoA + H+  (cytosol)
   Genes: k79_111_36 or k79_29_29

4. N acetylputrescine oxygen oxireductase  deaminating, EC 1.4.3.4
   N Acetylputrescine + H2O + O2 → Hydrogen peroxide + N4 Acetylaminobutanal + Ammonium  (cytosol)

5. N4 AcetylaminobutanalNAD oxidoreductase, EC 1.2.1.3
   H2O + N4 Acetylaminobutanal + NAD+ → 4 Acetamidobutanoate + 2 H+ + NADH  (cytosol)
   Genes: k79_100_27

6. Putrescine Transaminase, EC 2.6.1.29, 2.6.1.82
   2-Oxoglutarate + Putrescine → 4-Aminobutanal + L-Glutamate  (cytosol)
   Genes: k79_32_17

7. Aminobutyraldehyde dehydrogenase, EC 1.2.1.-, 1.2.1.19, 1.2.1.3
   4-Aminobutanal + H2O + NAD+ → 4-Aminobutanoate + 2 H+ + NADH  (cytosol)
   Genes: k79_100_27

8. 4-aminobutyrate transaminase, EC 2.6.1.19
   4-Aminobutanoate + 2-Oxoglutarate → L-Glutamate + Succinic semialdehyde  (cytosol)
   Genes: k79_32_17 or k79_43_2

9. N-acetylglutamate synthase, EC 2.3.1.1
   Acetyl-CoA + L-Glutamate → N-Acetyl-L-glutamate + CoA + H+  (cytosol)
   Genes: k79_57_4

10. Acetylornithine transaminase, EC 2.6.1.11
   N2-Acetyl-L-ornithine + 2-Oxoglutarate ⇌ N-Acetyl-L-glutamate 5-semialdehyde + L-Glutamate  (cytosol)
   Genes: k79_32_17 or k79_43_2

11. Ornithine transaminase, EC 2.6.1.13
   2-Oxoglutarate + Ornithine ⇌ L-Glutamate 5-semialdehyde + L-Glutamate  (cytosol)
   Genes: k79_32_17

12. L-glutamate 5-semialdehyde dehydratase (spontaneous)
   L-Glutamate 5-semialdehyde → 1-Pyrroline-5-carboxylate + H2O + H+  (cytosol)
   Genes: none (spontaneous)

13. Pyrroline-5-carboxylate reductase, EC 1.5.1.2
   1-Pyrroline-5-carboxylate + 2 H+ + NADPH → NADP+ + L-Proline  (cytosol)
   Genes: k79_9_96

14. Pyrroline-5-carboxylate reductase(nadh), EC 1.5.1.2, 1.5.99.8
   1-Pyrroline-5-carboxylate + 2 H+ + NADH → NAD+ + L-Proline  (cytosol)
   Genes: k79_9_96

15. Glutamate 5-kinase, EC 2.7.2.11
   ATP + L-Glutamate → ADP + L-Glutamate 5-phosphate  (cytosol)

16. Glutamate-5-semialdehyde dehydrogenase, EC 1.2.1.41
   L-Glutamate 5-phosphate + H+ + NADPH → L-Glutamate 5-semialdehyde + NADP+ + Phosphate  (cytosol)

17. Succinate-semialdehyde dehydrogenase (NAD), EC 1.2.1.16, 1.2.1.24
   H2O + NAD+ + Succinic semialdehyde → 2 H+ + NADH + Succinate  (cytosol)
   Genes: k79_100_27 or k79_101_26 or k79_22_32

18. Succinate-semialdehyde dehydrogenase (NADP), EC 1.2.1.16, 1.2.1.79
   H2O + NADP+ + Succinic semialdehyde → 2 H+ + NADPH + Succinate  (cytosol)
   Genes: k79_100_27 or k79_22_32

19. Spermidine synthase, EC 2.5.1.16
   S-Adenosylmethioninamine + Putrescine → 5-Methylthioadenosine + H+ + Spermidine  (cytosol)
   Genes: k79_61_10

20. Methylthioadenosine nucleosidase, EC 3.2.2.16, 3.2.2.9
   5-Methylthioadenosine + H2O → 5-Methylthio-D-ribose + Adenine  (cytosol)
   Genes: k79_81_38

21. 5-methylthioribose kinase, EC 2.7.1.100
   5-Methylthio-D-ribose + ATP → 5-Methylthio-5-deoxy-D-ribose 1-phosphate + ADP + H+  (cytosol)

22. 5-methylthioribose-1-phosphate isomerase, EC 5.3.1.23
   5-Methylthio-5-deoxy-D-ribose 1-phosphate ⇌ 5-Methylthio-5-deoxy-D-ribulose 1-phosphate  (cytosol)

23. 5-Methylthio-5-deoxy-D-ribulose 1-phosphate dehydratase, EC 4.2.1.109
   5-Methylthio-5-deoxy-D-ribulose 1-phosphate → 2,3-diketo-5-methylthio-1-phosphopentane + H2O  (cytosol)

24. Ornithine carbamoyltransferase, EC 2.1.3.3
   Carbamoyl phosphate + Ornithine ⇌ L-Citrulline + H+ + Phosphate  (cytosol)

25. Adenosylmethionine decarboxylase, EC 4.1.1.50
   S-Adenosyl-L-methionine + H+ → S-Adenosylmethioninamine + CO2  (cytosol)
   Genes: k79_61_11

26. Aminopeptidase (pro-gly)
   H2O + L-Prolinylglycine → Glycine + L-Proline  (cytosol)
   Genes: k79_14_2 or k79_29_41

27. Carbamoyl-phosphate synthase (glutamine-hydrolysing), EC 6.3.5.5
   2 ATP + L-Glutamine + H2O + Bicarbonate → 2 ADP + Carbamoyl phosphate + L-Glutamate + 2 H+ + Phosphate  (cytosol)
   Genes: k79_50_56 or k79_50_58 or k79_50_59 or (k79_50_58 and k79_50_59)

28. Argininosuccinate lyase, EC 4.3.2.1
   N(omega)-(L-Arginino)succinate ⇌ L-Arginine + Fumarate  (cytosol)

29. Arginine decarboxylase, EC 4.1.1.19
   L-Arginine + H+ → Agmatine + CO2  (cytosol)
   Genes: k79_61_12

30. Agmatinase, EC 3.5.3.11
   Agmatine + H2O → Putrescine + Urea  (cytosol)
   Genes: k79_61_9

31. L Arginine pyruvate transaminase, EC 2.6.1.84
   L-Arginine + Pyruvate ⇌ 2-Oxoarginine + L-Alanine  (cytosol)
   Genes: k79_57_20

32. L erythro 4 Hydroxyglutamate2 oxoglutarate aminotransferase, EC 2.6.1.23
   2-Oxoglutarate + L erythro 4 Hydroxyglutamate → 4 Hydroxy 2 oxoglutarate + L-Glutamate  (cytosol)
   Genes: k79_126_24 or k79_57_20 or k79_96_39

33. L hydroxyproline reductase  NAD, EC 1.5.1.12, 1.5.1.2
   L 1 Pyrroline 3 hydroxy 5 carboxylate + 2 H+ + NADH → Trans 4 Hydroxy L proline + NAD+  (cytosol)
   Genes: k79_9_96

34. L hydroxyproline reductase  NADP, EC 1.5.1.12, 1.5.1.2
   L 1 Pyrroline 3 hydroxy 5 carboxylate + 2 H+ + NADPH ⇌ Trans 4 Hydroxy L proline + NADP+  (cytosol)
   Genes: k79_9_96

35. Trans-4-Hydroxy-L-proline:NAD+ 5-oxidoreductase Arginine and proline metabolism EC:1.5.1.2, EC 1.5.1.12
   Trans 4 Hydroxy L proline + NAD+ ⇌ L 1 Pyrroline 3 hydroxy 5 carboxylate + 2 H+ + NADH  (cytosol)
   Genes: k79_9_96

36. PY5CDHE
   L 1 Pyrroline 3 hydroxy 5 carboxylate + 2 H2O + NADP+ → L erythro 4 Hydroxyglutamate + H+ + NADPH  (cytosol)